E. coli iJR904 (bioasp/meneco-pp): Inorganic Ion Transport and Metabolism
Organism: an organism or community that the file does not name
91 reactions.
The model file names no subsystems; reactions are grouped by the subsystem or pathway that their identifiers have in BiGG, VMH, KEGG or MetaCyc, so a group may be only a fragment of its pathway.

1. Silver transport out via proton antiport
   Silver [cytosol] + H+ [extraorganism] => H+ [cytosol] + Silver [extraorganism]

2. Aerobactin reductase
   2 arbtn-fe3 + Flavin adenine dinucleotide reduced => 2 H+ + 2 Fe2+ + Flavin adenine dinucleotide oxidized + 2 Aerobactin minus Fe3  (cytosol)

3. Aerobactin secretion (to periplasm)
   Aerobactin minus Fe3 [cytosol] + H+ [periplasm] => H+ [cytosol] + Aerobactin minus Fe3 [periplasm]

4. Iron (Fe+2) transport out via proton antiport (periplasm)
   Fe2+ [cytosol] + H+ [periplasm] => H+ [cytosol] + Fe2+ [periplasm]

5. Iron (II) transport via ABC system (periplasm)
   ATP C10H12N5O13P3 [cytosol] + Fe2+ [periplasm] + H2O [cytosol] => ADP C10H12N5O10P2 [cytosol] + H+ [cytosol] + Phosphate [cytosol] + Fe2+ [cytosol]

6. Iron (II) transport in via proton symport (periplasm)
   Fe2+ [periplasm] + H+ [periplasm] => H+ [cytosol] + Fe2+ [cytosol]

7. Iron (+2) transport in via permease (no H+)
   Fe2+ [periplasm] => Fe2+ [cytosol]

8. Ferroxidase, EC 1.16.3.1
   4 Fe2+ + 4 H+ + O2 => 2 H2O + 4 Iron (Fe3+)  (periplasm)

9. Iron (III) transport via ABC system (periplasm to cytoplasm), EC 3.6.3.30
   ATP C10H12N5O13P3 [cytosol] + Iron (Fe3+) [periplasm] + H2O [cytosol] => ADP C10H12N5O10P2 [cytosol] + H+ [cytosol] + Iron (Fe3+) [cytosol] + Phosphate [cytosol]

10. Aerobactin reductase
   2 arbtn-fe3 + Reduced riboflavin => 2 H+ + Riboflavin C17H20N4O6 + 2 Fe2+ + 2 Aerobactin minus Fe3  (cytosol)

11. Aerobactin Fe-loading reaction (spontaneous)
   Aerobactin minus Fe3 + Iron (Fe3+) => arbtn-fe3  (extraorganism)

12. Arsenate reductase, EC 1.20.4.1
   Arsenate + 2 Reduced glutathione => H2O + Oxidized glutathione + Arsenite  (cytosol)

13. Calcium / sodium antiporter (1:1)
   Calcium [cytosol] + Sodium [periplasm] <=> Sodium [cytosol] + Calcium [periplasm]

14. Chloride transport out via proton antiport (2:1) (periplasm)
   2 Chloride [periplasm] + H+ [cytosol] => 2 Chloride [cytosol] + H+ [periplasm]

15. Cobalt (Co+2) ABC transporter (periplasm)
   ATP C10H12N5O13P3 [cytosol] + Co2+ [cytosol] + H2O [cytosol] => ADP C10H12N5O10P2 [cytosol] + H+ [cytosol] + Co2+ [periplasm] + Phosphate [cytosol]

16. Cobalt (Co+2) transport out via proton antiport (periplasm)
   Co2+ [cytosol] + H+ [periplasm] => H+ [cytosol] + Co2+ [periplasm]

17. Coprogen(Fe(III)) reductase
   2 Coprogen + Flavin adenine dinucleotide reduced => 2 H+ + 2 Fe2+ + Flavin adenine dinucleotide oxidized + 2 cpgn-un  (cytosol)

18. Coprogen unloaded secretion
   cpgn-un [cytosol] + H+ [periplasm] => H+ [cytosol] + cpgn-un [periplasm]

19. Coprogen unloaded secretion (extracellular)
   cpgn-un [periplasm] + H+ [periplasm] => H+ [cytosol] + cpgn-un [extraorganism]

20. Coprogen Fe-loading reaction (spontaneaous)
   cpgn-un + Iron (Fe3+) => Coprogen  (extraorganism)

21. Coprogen(Fe(III)) reductase
   2 Coprogen + Reduced FMN => 2 H+ + FMN C17H19N4O9P + 2 Fe2+ + 2 cpgn-un  (cytosol)

22. Copper (Cu +1) ABC transporter (periplasm), EC 3.6.3.54
   ATP C10H12N5O13P3 [cytosol] + Cu+ [cytosol] + H2O [cytosol] => ADP C10H12N5O10P2 [cytosol] + H+ [cytosol] + Cu+ [periplasm] + Phosphate [cytosol]

23. Cuprous Oxidase (Cu+1), EC 1.16.3
   4 Cu+ + 4 H+ + O2 => 2 H2O + 4 Copper  (periplasm)

24. Copper transport in via permease (no H+)
   Copper [periplasm] => Copper [cytosol]

25. Copper (Cu+2) ABC transporter (periplasm), EC 3.6.3, 3.6.3.4
   ATP C10H12N5O13P3 [cytosol] + Copper [cytosol] + H2O [cytosol] => ADP C10H12N5O10P2 [cytosol] + H+ [cytosol] + Phosphate [cytosol] + Copper [periplasm]

26. Cyanide sulfurtransferase (periplasmic), EC 2.8.1.1
   Hydrogen cyanide + Thiosulfate => Thiocyanate + Sulfite + H+  (periplasm)

27. FMNH2-dependent monooxygenase (ethanesulfonate)
   Ethanesulfonate + Reduced FMN + O2 => Sulfite + H+ + FMN C17H19N4O9P + H2O + Acetaldehyde  (cytosol)

28. FMNH2-dependent monooxygenase (sulfoacetate)
   Reduced FMN + O2 + Sulfoacetate => Sulfite + H+ + FMN C17H19N4O9P + H2O + Glyoxylate  (cytosol)

29. Iron transport from ferric-dicitrate via ABC system (periplasm)
   ATP C10H12N5O13P3 [cytosol] + Fe(III)dicitrate [periplasm] + H2O [cytosol] => ADP C10H12N5O10P2 [cytosol] + H+ [cytosol] + Iron (Fe3+) [cytosol] + 2 Citrate [cytosol] + Phosphate [cytosol]

30. Ferric 2,3-dihydroxybenzoylserine transport via ABC system (periplasm)
   ATP C10H12N5O13P3 [cytosol] + Ferric 2,3-dihydroxybenzoylserine [periplasm] + H2O [cytosol] => ADP C10H12N5O10P2 [cytosol] + H+ [cytosol] + Ferric 2,3-dihydroxybenzoylserine [cytosol] + Phosphate [cytosol]

31. Release of Fe(III) from ferric 2,3-dihydroxybenzoylserine
   Ferric 2,3-dihydroxybenzoylserine => Iron (Fe3+) + 2,3-dihydroxybenzoylserine  (cytosol)

32. Ferric-dicitrate transport via ABC system (periplasm)
   ATP C10H12N5O13P3 [cytosol] + Fe(III)hydroxamate [periplasm] + H2O [cytosol] => ADP C10H12N5O10P2 [cytosol] + H+ [cytosol] + Fe(III)hydroxamate [cytosol] + Phosphate [cytosol]

33. Fe(III)hydroxamate reductase
   Flavin adenine dinucleotide reduced + 2 Fe(III)hydroxamate => 2 H+ + 2 fe3hox-un + 2 Fe2+ + Flavin adenine dinucleotide oxidized  (cytosol)

34. Fe(III)hydroxamate unloaded secretion
   fe3hox-un [cytosol] + H+ [periplasm] => H+ [cytosol] + fe3hox-un [periplasm]

35. Fe(III)hydroxamate unloaded secretion (extracellular)
   fe3hox-un [periplasm] + H+ [periplasm] => H+ [cytosol] + fe3hox-un [extraorganism]

36. Fe(III) hydroxamate Fe-loading reaction (spontaneaous)
   Iron (Fe3+) + fe3hox-un => Fe(III)hydroxamate  (extraorganism)

37. Fe(III)hydroxamate reductase
   2 Fe(III)hydroxamate + Reduced FMN => 2 H+ + FMN C17H19N4O9P + 2 fe3hox-un + 2 Fe2+  (cytosol)

38. Fe(III)hydroxamate reductase
   2 Fe(III)hydroxamate + Reduced riboflavin => 2 H+ + 2 fe3hox-un + Riboflavin C17H20N4O6 + 2 Fe2+  (cytosol)

39. Ferrichrome transport via ABC system (periplasm), EC 3.6.3.34
   ATP C10H12N5O13P3 [cytosol] + Ferrichrome [periplasm] + H2O [cytosol] => ADP C10H12N5O10P2 [cytosol] + H+ [cytosol] + Phosphate [cytosol] + Ferrichrome [cytosol]

40. Ferrichrome reductase
   Flavin adenine dinucleotide reduced + 2 Ferrichrome => 2 H+ + 2 fecrm-un + 2 Fe2+ + Flavin adenine dinucleotide oxidized  (cytosol)

41. Ferrichrome (minus Fe) secretion (to periplasm)
   fecrm-un [cytosol] + H+ [periplasm] => fecrm-un [periplasm] + H+ [cytosol]

42. Ferrichrome (minus Fe) secretion (to extracellular)
   fecrm-un [periplasm] + H+ [periplasm] => H+ [cytosol] + fecrm-un [extraorganism]

43. Ferrichrome Fe(III)-loading reaction (spontaneous)
   Iron (Fe3+) + fecrm-un => Ferrichrome  (extraorganism)

44. Ferrichrome reductase
   2 Ferrichrome + Reduced FMN => 2 H+ + FMN C17H19N4O9P + 2 fecrm-un + 2 Fe2+  (cytosol)

45. Ferrichrome reductase
   2 Ferrichrome + Reduced riboflavin => 2 H+ + 2 fecrm-un + Riboflavin C17H20N4O6 + 2 Fe2+  (cytosol)

46. Fe-enterobactin transport via ABC system (periplasm), EC 3.6.3.34
   ATP C10H12N5O13P3 [cytosol] + Fe-enterobactin [periplasm] + H2O [cytosol] => ADP C10H12N5O10P2 [cytosol] + H+ [cytosol] + Phosphate [cytosol] + Fe-enterobactin [cytosol]

47. Enterochelin Esterase (Fe containing)
   Fe-enterobactin + 3 H2O => 3 H+ + Iron (Fe3+) + 3 2,3-dihydroxybenzoylserine  (cytosol)

48. Fe-enterobactin reduction (Fe(III)-unloading)
   Flavin adenine dinucleotide reduced + 2 Fe-enterobactin => 2 H+ + 2 Enterochelin + 2 Fe2+ + Flavin adenine dinucleotide oxidized  (cytosol)

49. Fe-enterobactin reduction (Fe(III)-unloading)
   2 Fe-enterobactin + Reduced riboflavin => 2 H+ + 2 Enterochelin + Riboflavin C17H20N4O6 + 2 Fe2+  (cytosol)

50. Enterochelin transport (secretion periplasm)
   Enterochelin [periplasm] + H+ [periplasm] => H+ [cytosol] + Enterochelin [extraorganism]

51. Enterobactin Fe(III) binding (spontaneous)
   Enterochelin + Iron (Fe3+) => Fe-enterobactin  (extraorganism)

52. Ferroxamine transport via ABC system (periplasm)
   ATP C10H12N5O13P3 [cytosol] + Generic ferrioxamine-Fe-III [periplasm] + H2O [cytosol] => ADP C10H12N5O10P2 [cytosol] + H+ [cytosol] + Phosphate [cytosol] + Generic ferrioxamine-Fe-III [cytosol]

53. Ferroxamine reductase
   Flavin adenine dinucleotide reduced + 2 Generic ferrioxamine-Fe-III => 2 H+ + 2 feoxam-un + 2 Fe2+ + Flavin adenine dinucleotide oxidized  (cytosol)

54. Ferroxamine (minus Fe3) secretion (to periplasm)
   feoxam-un [cytosol] + H+ [periplasm] => feoxam-un [periplasm] + H+ [cytosol]

55. Ferroxamine (minus Fe3) secretion (to extracellular)
   feoxam-un [periplasm] + H+ [periplasm] => H+ [cytosol] + feoxam-un [extraorganism]

56. Ferroxamine Fe3-loading reaction (spontaneous)
   Iron (Fe3+) + feoxam-un => Generic ferrioxamine-Fe-III  (extraorganism)

57. Ferroxamine reductase
   2 Generic ferrioxamine-Fe-III + Reduced riboflavin => 2 H+ + 2 feoxam-un + Riboflavin C17H20N4O6 + 2 Fe2+  (cytosol)

58. Hydrogen sulfide oxidation
   Hydrogen sulfide + 2 O2 => 2 H+ + Sulfate  (cytosol)

59. Mercury (Hg+2) ABC transporter (periplasm)
   ATP C10H12N5O13P3 [cytosol] + H2O [cytosol] + Mercury charged 2 Hg [cytosol] => ADP C10H12N5O10P2 [cytosol] + H+ [cytosol] + Phosphate [cytosol] + Mercury charged 2 Hg [periplasm]

60. Mercury (Hg+2) transport out via proton antiport (periplasm)
   H+ [periplasm] + Mercury charged 2 Hg [cytosol] => H+ [cytosol] + Mercury charged 2 Hg [periplasm]

61. Magnesium (Mg+2) transport in/out via proton antiport (periplasm)
   2 H+ [cytosol] + Magnesium [periplasm] <=> Magnesium [cytosol] + 2 H+ [periplasm]

62. Magnesium (+2) transport in via diffusion
   Magnesium [periplasm] => Magnesium [cytosol]

63. Magnesium (Mg+2) ABC transporter (ubtake, periplasm), EC 3.6.3.2
   ATP C10H12N5O13P3 [cytosol] + H2O [cytosol] + Magnesium [periplasm] => ADP C10H12N5O10P2 [cytosol] + H+ [cytosol] + Phosphate [cytosol] + Magnesium [cytosol]

64. Molybdate transport via ABC system (periplasm), EC 3.6.3.29
   ATP C10H12N5O13P3 [cytosol] + H2O [cytosol] + Molybdate [periplasm] => ADP C10H12N5O10P2 [cytosol] + Molybdate [cytosol] + H+ [cytosol] + Phosphate [cytosol]

65. Sodium proton antiporter (H:NA is 2) (periplasm)
   2 H+ [periplasm] + Sodium [cytosol] => 2 H+ [cytosol] + Sodium [periplasm]

66. Sodium transport out via proton antiport (cytoplasm to periplasm)
   H+ [periplasm] + Sodium [cytosol] => H+ [cytosol] + Sodium [periplasm]

67. Ammonia reversible transport (periplasm)
   Ammonium [periplasm] <=> Ammonium [cytosol]

68. O2 transport via diffusion (periplasm)
   O2 [periplasm] <=> O2 [cytosol]

69. Phosphate reversible transport via symport (periplasm)
   H+ [periplasm] + Phosphate [periplasm] <=> H+ [cytosol] + Phosphate [cytosol]

70. SO2 transport via diffusion (periplasm)
   Sulfur dioxide [periplasm] <=> Sulfur dioxide [cytosol]

71. Sulfate transport via ABC system (periplasm), EC 3.6.3.25
   ATP C10H12N5O13P3 [cytosol] + H2O [cytosol] + Sulfate [periplasm] => ADP C10H12N5O10P2 [cytosol] + H+ [cytosol] + Sulfate [cytosol] + Phosphate [cytosol]

72. Thiosulfate transport via ABC system (periplasm), EC 3.6.3.25
   ATP C10H12N5O13P3 [cytosol] + H2O [cytosol] + Thiosulfate [periplasm] => ADP C10H12N5O10P2 [cytosol] + H+ [cytosol] + Phosphate [cytosol] + Thiosulfate [cytosol]

73. Tungstate transport via ABC system (periplasm), EC 3.6.3.55
   ATP C10H12N5O13P3 [cytosol] + H2O [cytosol] + Tungstate [periplasm] => ADP C10H12N5O10P2 [cytosol] + H+ [cytosol] + Tungstate [cytosol] + Phosphate [cytosol]

74. Cadmium (Cd+2) ABC transporter (periplasm), EC 3.6.3.3, 3.6.3.46
   ATP C10H12N5O13P3 [cytosol] + Cadmium [cytosol] + H2O [cytosol] => ADP C10H12N5O10P2 [cytosol] + H+ [cytosol] + Cadmium [periplasm] + Phosphate [cytosol]

75. Cadmium (+2) transport in via permease (no H+)
   Cadmium [periplasm] => Cadmium [cytosol]

76. Cadmium (Cd+2) transport out via proton antiport (periplasm)
   Cadmium [cytosol] + H+ [periplasm] => H+ [cytosol] + Cadmium [periplasm]

77. Potassium ABC transporter (periplasm), EC 3.6.3.10, 3.6.3.12
   ATP C10H12N5O13P3 [cytosol] + H2O [cytosol] + Potassium [periplasm] => ADP C10H12N5O10P2 [cytosol] + H+ [cytosol] + Phosphate [cytosol] + Potassium [cytosol]

78. Potassium transport out via proton antiport (periplasm)
   H+ [periplasm] + Potassium [cytosol] => H+ [cytosol] + Potassium [periplasm]

79. Potassium transport in via proton symport (periplasm)
   H+ [periplasm] + Potassium [periplasm] => H+ [cytosol] + Potassium [cytosol]

80. Manganese (Mn+2) transport out via proton antiport (periplasm)
   H+ [periplasm] + Manganese [cytosol] => H+ [cytosol] + Manganese [periplasm]

81. Manganese transport in via permease (no H+)
   Manganese [periplasm] => Manganese [cytosol]

82. Nickle (Ni+2) ABC transporter (periplasm), EC 3.6.3.24
   ATP C10H12N5O13P3 [cytosol] + H2O [cytosol] + Nickel [cytosol] => ADP C10H12N5O10P2 [cytosol] + H+ [cytosol] + Phosphate [cytosol] + Nickel [periplasm]

83. Nickel (+2) transport in via permease (no H+)
   Nickel [periplasm] => Nickel [cytosol]

84. Nickle (Ni+2) transport out via proton antiport (periplasm)
   H+ [periplasm] + Nickel [cytosol] => H+ [cytosol] + Nickel [periplasm]

85. Nickel transport via ABC system (uptake, periplasm), EC 3.6.3.24
   ATP C10H12N5O13P3 [cytosol] + H2O [cytosol] + Nickel [periplasm] => ADP C10H12N5O10P2 [cytosol] + H+ [cytosol] + Phosphate [cytosol] + Nickel [cytosol]

86. Nitrite transport in via proton symport, reversible (periplasm)
   H+ [periplasm] + Nitrite [periplasm] <=> Nitrite [cytosol] + H+ [cytosol]

87. Nitrate transport in via nitrite antiport (periplasm)
   Nitrite [cytosol] + Nitrate [periplasm] => Nitrate [cytosol] + Nitrite [periplasm]

88. Zinc (Zn+2) ABC transporter, efflux (periplasm), EC 3.6.3.5
   ATP C10H12N5O13P3 [cytosol] + H2O [cytosol] + Zinc [cytosol] => ADP C10H12N5O10P2 [cytosol] + H+ [cytosol] + Phosphate [cytosol] + Zinc [periplasm]

89. Zinc transport in via permease (no H+)
   Zinc [periplasm] => Zinc [cytosol]

90. Zinc (Zn+2) transport out via proton antiport (periplasm)
   H+ [periplasm] + Zinc [cytosol] => H+ [cytosol] + Zinc [periplasm]

91. Zinc (Zn+2) transport via ABC system (periplasm), EC 3.6.3.5
   ATP C10H12N5O13P3 [cytosol] + H2O [cytosol] + Zinc [periplasm] => Zinc [cytosol] + ADP C10H12N5O10P2 [cytosol] + H+ [cytosol] + Phosphate [cytosol]